Phenylpropanoid biosynthesis in Propionibacterium avidum 44067
Subsystem of Path2Models BMID000000142322, a genome-scale metabolic model of Propionibacterium avidum 44067. It holds 1 reaction and 1 gene.
The model assigns no subsystems; reactions are grouped by the KEGG pathway of their KEGG reaction, so a group may be only a fragment of its pathway. Arrows are two-way because the pipeline did not curate directions.

1. beta-D-Glucosyl-2-coumarinate glucohydrolase (MNXR942_i), EC 3.2.1.21
   H2O + cis-beta-D-glucosyl-2-hydroxycinnamate ⇌ cis-2-coumarate + D-glucopyranose  (intracellular)
   Genes: PALO_RS06125
   KEGG R04998